One subsystem of SRR9205939.asm1 (Gibbons-Lab/2021_microbiome_course_data), a genome-scale metabolic model of an organism or community that the file does not name: 3 reactions and 3 genes.
The model file names no subsystems; reactions are grouped by the subsystem or pathway that their identifiers have in BiGG, VMH, KEGG or MetaCyc, so a group may be only a fragment of its pathway.

- 5,6-Dihydrothymine + H2O -> 3-Ureidoisobutyrate + H+ in the cytosol. Dihydropyrimidinase (dihydrothymine) (EC 3.5.2.2), encoded by k141_33_45.
- 5,6-dihydrouracil + Nicotinamide adenine dinucleotide phosphate <-> H+ + Nicotinamide adenine dinucleotide phosphate - reduced + Uracil in the cytosol. Dihydrouracil dehydrogenase (NADP) (EC 1.3.1.2), encoded by k141_41_6 or (k141_41_6 and k141_52_66).
- 5,6-Dihydrothymine + Nicotinamide adenine dinucleotide phosphate <-> H+ + Nicotinamide adenine dinucleotide phosphate - reduced + Thymine in the cytosol. Dihydrothymin dehydrogenase (NADP) (EC 1.3.1.2), encoded by k141_41_6 or (k141_41_6 and k141_52_66).

Genes: k141_33_45, k141_41_6, k141_52_66

Subsystem: Pyrimidine catabolism